Model Exported from COBRA Toolbox (ashi198/GSMM_internship): Ascorbate and aldarate metabolism
Organism: an organism or community that the file does not name
19 reactions and 29 genes.

1. L-ascorbate:oxygen oxidoreductase
   Oxygen + 2 Ascorbate <-> 2 H2O + 2 Dehydroascorbate  (unknownCompartment1)
   Genes: WP_102300307.1
   Note: Included by getKEGGModelForOrganism (using HMMs)

2. 2,5-dioxopentanoate:NADP+ 5-oxidoreductase
   H2O + NADP+ + 2,5-Dioxopentanoate <-> NADPH + 2-Oxoglutarate + H+  (unknownCompartment1)
   Genes: WP_102296976.1 or WP_102298609.1 or WP_102300153.1 or WP_004730413.1
   Note: Included by getKEGGModelForOrganism (using HMMs)

3. UDP-glucose:NAD+ 6-oxidoreductase
   H2O + 2 NAD+ + UDP-glucose <-> 2 NADH + 2 H+ + UDP-glucuronate  (unknownCompartment1)
   Genes: WP_102295378.1 or WP_102298781.1
   Note: Included by getKEGGModelForOrganism (using HMMs)

4. UDP-glucuronate 4-epimerase
   UDP-glucuronate <-> UDP-D-galacturonate  (unknownCompartment1)
   Genes: WP_102298683.1 or WP_157936709.1 or WP_225998353.1
   Note: Included by getKEGGModelForOrganism (using HMMs)

5. L-Arabinonate hydro-lyase
   L-Arabinonate <-> H2O + 2-Dehydro-3-deoxy-L-arabinonate  (unknownCompartment1)
   Genes: WP_054548317.1
   Note: Included by getKEGGModelForOrganism (using HMMs)

6. 3-Dehydro-L-gulonate:NAD+ 2-oxidoreductase
   NAD+ + 3-Dehydro-L-gulonate <-> NADH + H+ + (4R,5S)-4,5,6-Trihydroxy-2,3-dioxohexanoate  (unknownCompartment1)
   Genes: WP_009845879.1
   Note: Included by getKEGGModelForOrganism (using HMMs)

7. 3-Dehydro-L-gulonate:NADP+ 2-oxidoreductase
   NADP+ + 3-Dehydro-L-gulonate <-> NADPH + H+ + (4R,5S)-4,5,6-Trihydroxy-2,3-dioxohexanoate  (unknownCompartment1)
   Genes: WP_009845879.1
   Note: Included by getKEGGModelForOrganism (using HMMs)

8. 5-Dehydro-4-deoxy-D-glucarate tartronate-semialdehyde-lyase
   5-Dehydro-4-deoxy-D-glucarate <-> Pyruvate + 2-Hydroxy-3-oxopropanoate  (unknownCompartment1)
   Genes: WP_017111908.1
   Note: Included by getKEGGModelForOrganism (using HMMs)

9. rxn02346
   Pyruvate + 2-Hydroxy-3-oxopropanoate <-> 2-Dehydro-3-deoxy-D-glucarate  (unknownCompartment1)
   Genes: WP_017111908.1
   Note: Included by getKEGGModelForOrganism (using HMMs)

10. D-Glucuronolactone:NAD+ oxidoreductase
   2 H2O + NAD+ + D-Glucuronolactone <-> NADH + H+ + D-Glucarate  (unknownCompartment1)
   Genes: WP_102296976.1 or WP_102298609.1 or WP_102300153.1
   Note: Included by getKEGGModelForOrganism (using HMMs)

11. L-ribulose-5-phosphate 3-epimerase;
   L-Ribulose 5-phosphate <-> L-Xylulose 5-phosphate  (unknownCompartment1)
   Genes: WP_017108905.1 or WP_102299215.1
   Note: Included by getKEGGModelForOrganism (using HMMs)

12. 3-dehydro-L-gulonate-6-phosphate carboxy-lyase
   H+ + 3-Dehydro-L-gulonate 6-phosphate <-> CO2 + L-Xylulose 5-phosphate  (unknownCompartment1)
   Genes: WP_102299211.1 or WP_267240631.1
   Note: Included by getKEGGModelForOrganism (using HMMs)

13. L-ribulose-5-phosphate 4-epimerase
   L-Ribulose 5-phosphate <-> D-Xylulose 5-phosphate  (unknownCompartment1)
   Genes: WP_016787381.1 or WP_102299228.1
   Note: Included by getKEGGModelForOrganism (using HMMs)

14. ATP:3-dehydro-L-gulonate 6-phosphotransferase
   ATP + 3-Dehydro-L-gulonate <-> ADP + 3-Dehydro-L-gulonate 6-phosphate  (unknownCompartment1)
   Genes: WP_102299221.1
   Note: Included by getKEGGModelForOrganism (using HMMs)

15. L-ascorbate 6-phosphate lactonase
   H2O + L-Ascorbate 6-phosphate <-> 3-Dehydro-L-gulonate 6-phosphate  (unknownCompartment1)
   Genes: WP_009845903.1
   Note: Included by getKEGGModelForOrganism (using HMMs)

16. rxn07486
   Ascorbate + Protein N(pi)-phospho-L-histidine <-> Protein histidine + L-Ascorbate 6-phosphate  (unknownCompartment1)
   Genes: WP_017092749.1 or WP_198592848.1 or WP_102299209.1 or WP_017110802.1
   Note: Included by getKEGGModelForOrganism (using HMMs)

17. beta-L-galactose-1-phosphate phosphohydrolase
   H2O + beta-L-Galactose 1-phosphate <-> Orthophosphate + L-Galactose  (unknownCompartment1)
   Genes: WP_065105027.1
   Note: Included by getKEGGModelForOrganism (using HMMs)

18. L-galactose:NAD+ 1-oxidoreductase
   NAD+ + L-Galactose <-> NADH + H+ + L-Galactono-1,4-lactone  (unknownCompartment1)
   Genes: WP_102300058.1
   Note: Included by getKEGGModelForOrganism (using HMMs)

19. L-galactonate:NAD+ 5-oxidoreductase
   NAD+ + L-Galactonate <-> NADH + H+ + D-Tagaturonate  (unknownCompartment1)
   Genes: WP_102295583.1 or WP_004730216.1
   Note: Included by getKEGGModelForOrganism (using HMMs)